One subsystem of AGORA 1.03 Eubacterium siraeum DSM 15702, a genome-scale metabolic model of Eubacterium siraeum DSM 15702: 10 reactions and 16 genes.

- S-Adenosyl-L-homocysteine + H2O <=> Adenosine + L-homocysteine in the cytosol. Adenosylhomocysteinase, encoded by 428128.7.peg.25.
- O-Acetyl-L-homoserine + Reduced thioredoxin + thiosulfate(2-) <=> acetate + H+ + L-homocysteine + Sulfite + Oxidized thioredoxin in the cytosol. O-Acetyl-L-homoserine acetate-lyase, encoded by 428128.7.peg.1634 or 428128.7.peg.165 or 428128.7.peg.2111.
- O-Acetyl-L-serine + Reduced thioredoxin + thiosulfate(2-) <=> acetate + L-cysteine + H+ + Sulfite + Oxidized thioredoxin in the cytosol. cysteine synthase (Thiosulfate), encoded by 428128.7.peg.1619.
- 5-Methyltetrahydrofolate + L-homocysteine => H+ + L-methionine + 5,6,7,8-Tetrahydrofolate in the cytosol. Methionine Synthase (EC 2.1.1.13), encoded by 428128.7.peg.1164 or 428128.7.peg.1867.
- ATP + H2O + L-methionine => S-Adenosyl-L-methionine + phosphate + Diphosphate in the cytosol. Methionine Adenosyltransferase (EC 2.5.1.6), encoded by 428128.7.peg.1070 or 428128.7.peg.577.
- O-Acetyl-L-homoserine + Hydrogen sulfide => acetate + H+ + L-homocysteine in the cytosol. O-acetylhomoserine (thiol)-lyase (EC 2.5.1.49), encoded by 428128.7.peg.1634 or 428128.7.peg.165 or 428128.7.peg.2111.
- L-homoserine + Succinyl-CoA => CoA + O-Succinyl-L-homoserine in the cytosol. homoserine O-succinyltransferase (EC 2.3.1.46), encoded by 428128.7.peg.1687.
- Hydrogen sulfide + O-Succinyl-L-homoserine => H+ + L-homocysteine + Succinate in the cytosol. O-succinylhomoserine lyase (H2S), irreversible (EC 2.5.1.-, 2.5.1.48), encoded by 428128.7.peg.1634 or 428128.7.peg.165 or 428128.7.peg.2111.
- Acetyl-CoA + L-serine => O-Acetyl-L-serine + CoA in the cytosol. Serine acetyltransferase (EC 2.3.1.30), encoded by 428128.7.peg.1551 or 428128.7.peg.226 or 428128.7.peg.796 or 428128.7.peg.797 or 428128.7.peg.876 or 428128.7.peg.877.
- O-Acetyl-L-serine + Hydrogen sulfide => acetate + L-cysteine + H+ in the cytosol. cysteine synthase (EC 2.5.1.47, 2.5.1.65), encoded by 428128.7.peg.1619.

Genes: 428128.7.peg.25, 428128.7.peg.1634, 428128.7.peg.165, 428128.7.peg.2111, 428128.7.peg.1619, 428128.7.peg.1687, 428128.7.peg.1070, 428128.7.peg.577, 428128.7.peg.1164, 428128.7.peg.1867, 428128.7.peg.1551, 428128.7.peg.226, 428128.7.peg.796, 428128.7.peg.797, 428128.7.peg.876, 428128.7.peg.877

Subsystem: Methionine and cysteine metabolism